De Novo Triacylglycerol Biosynthesis TG(16:1(9Z)/20:5(5Z,8Z,11Z,14Z,17Z)/24:0) (SMP0074500, PW075516)

Organism: Bos taurus
Category: Metabolic

Summary
A triglyceride (TG, triacylglycerol, TAG, or triacylglyceride) is an ester derived from glycerol and three fatty acids. Triglycerides are the main constituents of body fat in humans and other animals, as well as vegetable fat. They are also present in the blood to enable the bidirectional transference of adipose fat and blood glucose from the liver, and are a major component of human skin oils (Wikipedia). De novo biosynthesis of triglycerides is also known as the phosphatidic acid pathway, and it is mainly associated with the liver and adipose tissue. All membrane-localized enzymes are coloured dark green in the image. First, dihydroxyacetone phosphate (or glycerone phosphate) from glycolysis is used by the cytosolic enzyme glycerol-3-phosphate dehydrogenase [NAD(+)] to synthesize sn-glycerol 3-phosphate. Second, the mitochondrial outer membrane enzyme glycerol-3-phosphate acyltransferase esterifies an acyl-group to the sn-1 position of sn-glycerol 3-phosphate to form 1-acyl-sn-glycerol 3-phosphate (lysophosphatidic acid or LPA). The next three steps are localized to the endoplasmic reticulum membrane. The enzyme 1-acyl-sn-glycerol-3-phosphate acyltransferase converts LPA into phosphatidic acid (1,2-diacyl-sn-glycerol 3-phosphate) by esterifying an acyl-group to the sn-2 position of the glycerol backbone. Next, magnesium-dependent phosphatidate phosphatase catalyzes the conversion of phosphatidic acid into diacylglycerol. Last, the enzyme diacylglycerol O-acyltransferase synthesizes triacylglycerol from diacylglycerol and a fatty acyl-CoA.

Proteins
Glycerol-3-phosphate dehydrogenase [NAD(+)], cytoplasmic (GPD1, Q5EA88); Dihydroxyacetone phosphate acyltransferase (GNPAT, A4IF87); Lipin 1 (LPIN1, E1BPE8); Diacylglycerol O-acyltransferase 1 (DGAT1, Q8MK44); 1-acyl-sn-glycerol-3-phosphate acyltransferase alpha (AGPAT1, Q95JH2)

Metabolites
Coenzyme A; DG(16:1(9Z)/20:5(5Z,8Z,11Z,14Z,17Z)/0:0); Dihydroxyacetone phosphate; Eicosapentaenoyl-CoA; Glycerol 3-phosphate; Hydrogen Ion; LPA(16:1(9Z)/0:0); NAD; NADH; PA(16:1(9Z)/20:5(5Z,8Z,11Z,14Z,17Z)); Palmitoleyl-CoA; Phosphate; TG(16:1(9Z)/20:5(5Z,8Z,11Z,14Z,17Z)/24:0); Tetracosanoyl-CoA; Water

Reactions and transport
1. NADH + Dihydroxyacetone phosphate + Hydrogen Ion => NAD + Glycerol 3-phosphate; enzyme: Glycerol-3-phosphate dehydrogenase [NAD(+)], cytoplasmic (GPD1)
2. Palmitoleyl-CoA + Glycerol 3-phosphate => Coenzyme A + LPA(16:1(9Z)/0:0); enzyme: Dihydroxyacetone phosphate acyltransferase (GNPAT)
3. Transport: LPA(16:1(9Z)/0:0) [Mitochondrial Outer Membrane] => LPA(16:1(9Z)/0:0) [Endoplasmic Reticulum Membrane]
4. Eicosapentaenoyl-CoA + LPA(16:1(9Z)/0:0) => Coenzyme A + PA(16:1(9Z)/20:5(5Z,8Z,11Z,14Z,17Z)); enzyme: 1-acyl-sn-glycerol-3-phosphate acyltransferase alpha (AGPAT1)
5. Water + PA(16:1(9Z)/20:5(5Z,8Z,11Z,14Z,17Z)) => DG(16:1(9Z)/20:5(5Z,8Z,11Z,14Z,17Z)/0:0) + Phosphate; enzyme: Lipin 1 (LPIN1)
6. Tetracosanoyl-CoA + DG(16:1(9Z)/20:5(5Z,8Z,11Z,14Z,17Z)/0:0) => Coenzyme A + TG(16:1(9Z)/20:5(5Z,8Z,11Z,14Z,17Z)/24:0); enzyme: Diacylglycerol O-acyltransferase 1 (DGAT1)

Linked pathways
Glycolysis via Dihydroxyacetone phosphate